Pathway: Biosynthesis of cofactors - Pseudomonas tussilaginis
KEGG pathway ptus01240
Organism: Pseudomonas tussilaginis (Prokaryotes > Bacteria > other Gammaproteobacteria > Pseudomonas)
Genes are placed on KEGG's reference pathway by orthology. The organism may not use every step.
Only part of this genome's gene assignments is listed here.
Class: Pathway map

Pyrimidine ribonucleotide biosynthesis, UMP => UDP/UTP,CDP/CTP (module M00052, complete in this genome):
(1) UMP <=> UDP. ATP + UMP <=> ADP + UDP (R00158, EC 2.7.4.22). Catalysed by uridylate kinase: pyrH (QC631_019530).
(2) UDP <=> UTP. ATP + UDP <=> ADP + UTP (R00156, EC 2.7.4.6). Catalysed by nucleoside-diphosphate kinase: ndk (QC631_020720).
(3) UTP => CTP. ATP + UTP + Ammonia <=> ADP + Orthophosphate + CTP (R00571, EC 6.3.4.2). Catalysed by CTP synthase: QC631_019450. Alternatively: ATP + UTP + L-Glutamine + H2O <=> ADP + Orthophosphate + CTP + L-Glutamate (R00573, EC 6.3.4.2). Catalysed by CTP synthase: QC631_019450.
(4) CTP <=> CDP. ATP + CDP <=> ADP + CTP (R00570, EC 2.7.4.6). Catalysed by nucleoside-diphosphate kinase: ndk.

Pyridoxal phosphate biosynthesis, erythrose-4P => pyridoxal-P (module M00124, complete in this genome):
(1) D-Erythrose 4-phosphate <=> 4-Phospho-D-erythronate. D-Erythrose 4-phosphate + NAD+ + H2O <=> 4-Phospho-D-erythronate + NADH + H+ (R01825, EC 1.2.1.72). Catalysed by D-erythrose 4-phosphate dehydrogenase: epd (QC631_023475).
(2) 4-Phospho-D-erythronate <=> 2-Oxo-3-hydroxy-4-phosphobutanoate. Reaction R04210.
(3) 2-Oxo-3-hydroxy-4-phosphobutanoate <=> O-Phospho-4-hydroxy-L-threonine. O-Phospho-4-hydroxy-L-threonine + 2-Oxoglutarate <=> 2-Oxo-3-hydroxy-4-phosphobutanoate + L-Glutamate (R05085, EC 2.6.1.52). Catalysed by phosphoserine aminotransferase: serC (QC631_006140).
(4) O-Phospho-4-hydroxy-L-threonine => 2-Amino-3-oxo-4-phosphonooxybutyrate. O-Phospho-4-hydroxy-L-threonine + NAD+ <=> 2-Amino-3-oxo-4-phosphonooxybutyrate + NADH + H+ (R05681, EC 1.1.1.262). Catalysed by 4-hydroxythreonine-4-phosphate dehydrogenase: pdxA (QC631_001590).
(5) 2-Amino-3-oxo-4-phosphonooxybutyrate => 3-Amino-2-oxopropyl phosphate. 2-Amino-3-oxo-4-phosphonooxybutyrate <=> 3-Amino-2-oxopropyl phosphate + CO2 (R07406, EC 1.1.1.262). Catalysed by 4-hydroxythreonine-4-phosphate dehydrogenase: pdxA.
(6) 3-Amino-2-oxopropyl phosphate => Pyridoxine phosphate. Reaction R05838.
(7) Pyridoxine phosphate => Pyridoxal phosphate. Pyridoxine phosphate + Oxygen <=> Hydrogen peroxide + Pyridoxal phosphate (R00278, EC 1.4.3.5). Catalysed by pyridoxamine 5'-phosphate oxidase: pdxH (QC631_005180).

Adenine ribonucleotide biosynthesis, IMP => ADP,ATP (module M00049, complete in this genome):
(1) IMP => N6-(1,2-Dicarboxyethyl)-AMP. Reaction R01135.
(2) N6-(1,2-Dicarboxyethyl)-AMP => AMP. N6-(1,2-Dicarboxyethyl)-AMP <=> Fumarate + AMP (R01083, EC 4.3.2.2). Catalysed by adenylosuccinate lyase: purB (QC631_015790).
(3) AMP => ADP. Reaction R00127 or R00333.
(4) ADP => ATP. ATP + NDP <=> ADP + Nucleoside triphosphate (R00331, EC 2.7.4.6). Catalysed by nucleoside-diphosphate kinase: ndk.

Glutathione biosynthesis, glutamate => glutathione (module M00118, complete in this genome):
(1) L-Glutamate => gamma-L-Glutamyl-L-cysteine. ATP + L-Glutamate + L-Cysteine <=> ADP + Orthophosphate + gamma-L-Glutamyl-L-cysteine (R00894, EC 6.3.2.2). Catalysed by glutamate---cysteine ligase: gshA (QC631_000650).
(2) gamma-L-Glutamyl-L-cysteine => Glutathione. ATP + gamma-L-Glutamyl-L-cysteine + Glycine <=> ADP + Orthophosphate + Glutathione (R00497, EC 6.3.2.3). Catalysed by glutathione synthase: gshB (QC631_023615).

Heme biosynthesis, plants and bacteria, glutamate => heme (module M00121, partly present):
(1) L-Glutamate => L-Glutamyl-tRNA(Glu). tRNA(Glu) + L-Glutamate + ATP <=> L-Glutamyl-tRNA(Glu) + Diphosphate + AMP (R05578, EC 6.1.1.17). Catalysed by glutamyl-tRNA synthetase: gltX (QC631_006910).
(2) L-Glutamyl-tRNA(Glu) => (S)-4-Amino-5-oxopentanoate. L-Glutamyl-tRNA(Glu) + NADPH + H+ <=> (S)-4-Amino-5-oxopentanoate + tRNA(Glu) + NADP+ (R04109, EC 1.2.1.70). Catalysed by glutamyl-tRNA reductase: hemA (QC631_021855).
(3) (S)-4-Amino-5-oxopentanoate => 5-Aminolevulinate. Reaction R02272.
(4) 5-Aminolevulinate => Porphobilinogen. 2 5-Aminolevulinate <=> Porphobilinogen + 2 H2O (R00036, EC 4.2.1.24). Catalysed by porphobilinogen synthase: hemB (QC631_024565).
(5) Porphobilinogen => Hydroxymethylbilane. 4 Porphobilinogen + H2O <=> Hydroxymethylbilane + 4 Ammonia (R00084, EC 2.5.1.61). Catalysed by hydroxymethylbilane synthase: hemC (QC631_024650).
(6) Hydroxymethylbilane => Uroporphyrinogen III. Reaction R03165.
(7) Uroporphyrinogen III => Coproporphyrinogen III. Uroporphyrinogen III <=> Coproporphyrinogen III + 4 CO2 (R03197, EC 4.1.1.37). Catalysed by uroporphyrinogen decarboxylase: hemE (QC631_024045).
(8) Coproporphyrinogen III => Protoporphyrinogen IX. Coproporphyrinogen III + Oxygen <=> Protoporphyrinogen IX + 2 CO2 + 2 H2O (R03220, EC 1.3.3.3). Catalysed by coproporphyrinogen III oxidase: hemF (QC631_025750). Alternatively: Coproporphyrinogen III + 2 S-Adenosyl-L-methionine <=> Protoporphyrinogen IX + 2 CO2 + 2 L-Methionine + 2 5'-Deoxyadenosine (R06895, EC 1.3.98.3). Catalysed by oxygen-independent coproporphyrinogen III oxidase: hemN (QC631_017295).
(9) Protoporphyrinogen IX => Protoporphyrin. Reaction R03222 or R09489 or R12605.
(10) Protoporphyrin => Heme. Reaction R00310.

Siroheme biosynthesis, glutamyl-tRNA => siroheme (module M00846, partly present):
(1) L-Glutamyl-tRNA(Glu) => (S)-4-Amino-5-oxopentanoate. Reaction R04109 (hemA), as in step 2 of module M00121.
(2) (S)-4-Amino-5-oxopentanoate => 5-Aminolevulinate. Reaction R02272.
(3) 5-Aminolevulinate => Porphobilinogen. Reaction R00036 (hemB), as in step 4 of module M00121.
(4) Porphobilinogen => Hydroxymethylbilane. Reaction R00084 (hemC), as in step 5 of module M00121.
(5) Hydroxymethylbilane => Uroporphyrinogen III. Reaction R03165.
(6) Uroporphyrinogen III => Precorrin 2. 2 S-Adenosyl-L-methionine + Uroporphyrinogen III <=> 2 S-Adenosyl-L-homocysteine + Precorrin 2 (R03194, EC 2.1.1.107). Catalysed by uroporphyrin-III C-methyltransferase / precorrin-2 dehydrogenase / sirohydrochlorin ferrochelatase: cysG (QC631_015705).
(7) Precorrin 2 => Sirohydrochlorin. Precorrin 2 + NAD+ <=> Sirohydrochlorin + NADH + H+ (R03947, EC 1.3.1.76). Catalysed by uroporphyrin-III C-methyltransferase / precorrin-2 dehydrogenase / sirohydrochlorin ferrochelatase: cysG.
(8) Sirohydrochlorin => Siroheme. Siroheme + 2 H+ <=> Fe2+ + Sirohydrochlorin (R02864, EC 4.99.1.4). Catalysed by uroporphyrin-III C-methyltransferase / precorrin-2 dehydrogenase / sirohydrochlorin ferrochelatase: cysG.

Biotin biosynthesis, pimeloyl-ACP/CoA => biotin (module M00123, partly present):
(1) Pimeloyl-[acyl-carrier protein] => 8-Amino-7-oxononanoate. Pimeloyl-[acyl-carrier protein] + L-Alanine <=> 8-Amino-7-oxononanoate + Acyl-carrier protein + CO2 (R10124, EC 2.3.1.47). Catalysed by 8-amino-7-oxononanoate synthase: bioF (QC631_001390).
(2) New starting compound: Pimeloyl-CoA => 8-Amino-7-oxononanoate. Pimeloyl-CoA + L-Alanine <=> 8-Amino-7-oxononanoate + CoA + CO2 (R03210, EC 2.3.1.47). Catalysed by 8-amino-7-oxononanoate synthase: bioF.
(3) 8-Amino-7-oxononanoate => 7,8-Diaminononanoate. Reaction R03231.
(4) 7,8-Diaminononanoate => Dethiobiotin. ATP + 7,8-Diaminononanoate + CO2 <=> ADP + Orthophosphate + Dethiobiotin (R03182, EC 6.3.3.3). Catalysed by dethiobiotin synthetase: bioD (QC631_001405).
(5) Dethiobiotin => Biotin. Dethiobiotin + Sulfur donor + 2 S-Adenosyl-L-methionine + 2 e- + 2 H+ <=> Biotin + 2 L-Methionine + 2 5'-Deoxyadenosine (R01078, EC 2.8.1.6). Catalysed by biotin synthase: bioB (QC631_001385).

C1-unit interconversion, prokaryotes (module M00140, partly present):
(1) Tetrahydrofolate => 5,10-Methylenetetrahydrofolate. 5,10-Methylenetetrahydrofolate + Glycine + H2O <=> Tetrahydrofolate + L-Serine (R00945, EC 2.1.2.1). Catalysed by glycine hydroxymethyltransferase: glyA (QC631_001165), glyA (QC631_014025), glyA (QC631_022085).
(2) 5,10-Methylenetetrahydrofolate <=> 5,10-Methenyltetrahydrofolate. 5,10-Methylenetetrahydrofolate + NADP+ <=> 5,10-Methenyltetrahydrofolate + NADPH (R01220, EC 1.5.1.5). Catalysed by methylenetetrahydrofolate dehydrogenase (NADP+) / methenyltetrahydrofolate cyclohydrolase: folD (QC631_016865).
(3) 5,10-Methenyltetrahydrofolate <=> 10-Formyltetrahydrofolate. 5,10-Methenyltetrahydrofolate + H2O <=> 10-Formyltetrahydrofolate + H+ (R01655, EC 3.5.4.9). Catalysed by methylenetetrahydrofolate dehydrogenase (NADP+) / methenyltetrahydrofolate cyclohydrolase: folD.
(4) 10-Formyltetrahydrofolate => Tetrahydrofolate. Reaction R00943.

NAD biosynthesis, aspartate => quinolinate => NAD (module M00115, partly present):
(1) L-Aspartate => Iminoaspartate. Reaction R00481 or R07410 or R07407.
(2) Iminoaspartate => Quinolinate. Quinolinate + 2 H2O + Orthophosphate <=> Iminoaspartate + Glycerone phosphate (R04292, EC 2.5.1.72). Catalysed by quinolinate synthase: nadA (QC631_018980).
(3) Quinolinate => Nicotinate D-ribonucleotide. Reaction R03348.
(4) Nicotinate D-ribonucleotide => Deamino-NAD+. ATP + Nicotinate D-ribonucleotide <=> Diphosphate + Deamino-NAD+ (R03005, EC 2.7.7.18). Catalysed by nicotinate-nucleotide adenylyltransferase: nadD (QC631_002415).
(5) Deamino-NAD+ => NAD+. ATP + Deamino-NAD+ + Ammonia <=> AMP + Diphosphate + NAD+ (R00189, EC 6.3.1.5). Catalysed by NAD+ synthase: nadE (QC631_023000).

Further reactions:
* Cobalt-factor III => Cobalt-precorrin 4. S-Adenosyl-L-methionine + Cobalt-factor III + Reduced acceptor <=> S-Adenosyl-L-homocysteine + Cobalt-precorrin 4 + Acceptor (R11580, EC 2.1.1.272). Catalysed by cobalt-precorrin 5A hydrolase / cobalt-factor III methyltransferase / precorrin-3B C17-methyltransferase: cobJ (QC631_022755).
* Cobalt-precorrin 4 => Cobalt-precorrin 5A. Cobalt-precorrin 4 + S-Adenosyl-L-methionine <=> Cobalt-precorrin 5A + S-Adenosyl-L-homocysteine (R05810, EC 2.1.1.271). Catalysed by precorrin-4/cobalt-precorrin-4 C11-methyltransferase: cobM (QC631_013050).
* Cobalt-precorrin 5A => Cobalt-precorrin 5B. Cobalt-precorrin 5A + H2O <=> Cobalt-precorrin 5B + Acetaldehyde (R07772, EC 3.7.1.12). Catalysed by cobalt-precorrin 5A hydrolase / cobalt-factor III methyltransferase / precorrin-3B C17-methyltransferase: cobJ.
* Cobalt-dihydro-precorrin 6 => Cobalt-precorrin 7. Cobalt-dihydro-precorrin 6 + S-Adenosyl-L-methionine <=> Cobalt-precorrin 7 + S-Adenosyl-L-homocysteine + CO2 (R07774, EC 2.1.1.196). Catalysed by precorrin-6B C5,15-methyltransferase / cobalt-precorrin-6B C5,C15-methyltransferase: cbiE (QC631_022775).
* Cobalt-precorrin 7 => Cobalt-precorrin 8. Cobalt-precorrin 7 + S-Adenosyl-L-methionine <=> Cobalt-precorrin 8 + S-Adenosyl-L-homocysteine (R07775, EC 2.1.1.289). Catalysed by precorrin-6B C5,15-methyltransferase / cobalt-precorrin-6B C5,C15-methyltransferase: cbiE.
* Cobalt-precorrin 8 <=> Cobyrinate (R05814, EC 5.4.99.60). Catalysed by precorrin-8X/cobalt-precorrin-8 methylmutase: QC631_022765.
* Precorrin 3B => Precorrin 4. S-Adenosyl-L-methionine + Precorrin 3B <=> S-Adenosyl-L-homocysteine + Precorrin 4 (R05180, EC 2.1.1.131). Catalysed by cobalt-precorrin 5A hydrolase / cobalt-factor III methyltransferase / precorrin-3B C17-methyltransferase: cobJ.
* Precorrin 4 => Precorrin 5. S-Adenosyl-L-methionine + Precorrin 4 <=> S-Adenosyl-L-homocysteine + Precorrin 5 (R05181, EC 2.1.1.133). Catalysed by precorrin-4/cobalt-precorrin-4 C11-methyltransferase: cobM.
* Precorrin 6Y => Precorrin 8X. 2 S-Adenosyl-L-methionine + Precorrin 6Y <=> 2 S-Adenosyl-L-homocysteine + Precorrin 8X + CO2 (R05149, EC 2.1.1.132). Catalysed by precorrin-6B C5,15-methyltransferase / cobalt-precorrin-6B C5,C15-methyltransferase: cbiE.
* Precorrin 8X <=> Hydrogenobyrinate (R05177, EC 5.4.99.61). Catalysed by precorrin-8X/cobalt-precorrin-8 methylmutase: QC631_022765.
* Malonyl-[acp] methyl ester => 3-Ketoglutaryl-[acp] methyl ester. Malonyl-[acp] methyl ester + Malonyl-[acyl-carrier protein] <=> 3-Ketoglutaryl-[acp] methyl ester + CO2 + Acyl-carrier protein (R10115, EC 2.3.1.179, 2.3.1.41). Catalysed by 3-oxoacyl-[acyl-carrier-protein] synthase I: fabB (QC631_016975); 3-oxoacyl-[acyl-carrier-protein] synthase II: fabF (QC631_006830).
* Glutaryl-[acp] methyl ester => 3-Ketopimeloyl-[acp] methyl ester. Glutaryl-[acp] methyl ester + Malonyl-[acyl-carrier protein] <=> 3-Ketopimeloyl-[acp] methyl ester + CO2 + Acyl-carrier protein (R10119, EC 2.3.1.179, 2.3.1.41). Catalysed by 3-oxoacyl-[acyl-carrier-protein] synthase I: fabB; 3-oxoacyl-[acyl-carrier-protein] synthase II: fabF.
* GTP => 2,5-Diamino-6-(5-phospho-D-ribosylamino)pyrimidin-4(3H)-one. GTP + 4 H2O <=> Formate + 2,5-Diamino-6-(5-phospho-D-ribosylamino)pyrimidin-4(3H)-one + 2 Orthophosphate (R00425, EC 3.5.4.25). Catalysed by GTP cyclohydrolase II: ribA (QC631_002205); 3,4-dihydroxy 2-butanone 4-phosphate synthase / GTP cyclohydrolase II: ribBA (QC631_002175).
* 2,5-Diamino-6-(5-phospho-D-ribosylamino)pyrimidin-4(3H)-one => 5-Amino-6-(5'-phosphoribosylamino)uracil. 2,5-Diamino-6-(5-phospho-D-ribosylamino)pyrimidin-4(3H)-one + H2O <=> 5-Amino-6-(5'-phosphoribosylamino)uracil + Ammonia (R03459, EC 3.5.4.26). Catalysed by diaminohydroxyphosphoribosylaminopyrimidine deaminase / 5-amino-6-(5-phosphoribosylamino)uracil reductase: ribD (QC631_002165).
* 5-Amino-6-(5'-phosphoribosylamino)uracil => 5-Amino-6-(5'-phospho-D-ribitylamino)uracil. 5-Amino-6-(5'-phospho-D-ribitylamino)uracil + NADP+ <=> 5-Amino-6-(5'-phosphoribosylamino)uracil + NADPH + H+ (R03458, EC 1.1.1.193). Catalysed by diaminohydroxyphosphoribosylaminopyrimidine deaminase / 5-amino-6-(5-phosphoribosylamino)uracil reductase: ribD.
* D-Ribulose 5-phosphate => L-3,4-Dihydroxybutan-2-one 4-phosphate. D-Ribulose 5-phosphate <=> L-3,4-Dihydroxybutan-2-one 4-phosphate + Formate (R07281, EC 4.1.99.12). Catalysed by 3,4-dihydroxy 2-butanone 4-phosphate synthase / GTP cyclohydrolase II: ribBA.
* Adenylyl-[sulfur-carrier protein] => Thiocarboxy-[sulfur-carrier protein]. [Enzyme]-S-sulfanylcysteine + Adenylyl-[sulfur-carrier protein] + Reduced acceptor <=> AMP + Thiocarboxy-[sulfur-carrier protein] + [Enzyme]-cysteine + Acceptor (R07461, EC 2.8.1.4). Catalysed by tRNA uracil 4-sulfurtransferase: thiI (QC631_023890).
* Thiamin monophosphate => Thiamin diphosphate. ATP + Thiamin monophosphate <=> ADP + Thiamin diphosphate (R00617, EC 2.7.4.16). Catalysed by thiamine-monophosphate kinase: thiL (QC631_002190).
* 4-Hydroxy-3-polyprenylbenzoate => 2-Polyprenylphenol. 2-Polyprenylphenol + CO2 <=> 4-Hydroxy-3-polyprenylbenzoate (R04985, EC 4.1.1.98). Catalysed by flavin prenyltransferase: ubiX (QC631_002360).
* 2-Polyprenyl-6-hydroxyphenol => 2-Polyprenyl-6-methoxyphenol. 2-Polyprenyl-6-hydroxyphenol + S-Adenosyl-L-methionine <=> 2-Polyprenyl-6-methoxyphenol + S-Adenosyl-L-homocysteine (R08769, EC 2.1.1.222). Catalysed by 2-polyprenyl-6-hydroxyphenyl methylase / 3-demethylubiquinone-9 3-methyltransferase: ubiG (QC631_006120).
* 2-Polyprenyl-6-methoxyphenol => 2-Methoxy-6-all-trans-polyprenyl-1,4-benzoquinol. 2-Polyprenyl-6-methoxyphenol + Oxygen <=> 2-Methoxy-6-all-trans-polyprenyl-1,4-benzoquinol + H2O (R12658, EC 1.14.13.-). Catalysed by 2-octaprenyl-6-methoxyphenol hydroxylase: ubiH (QC631_024460).
* 3-Demethylubiquinol => Ubiquinol. S-Adenosyl-L-methionine + 3-Demethylubiquinol <=> S-Adenosyl-L-homocysteine + Ubiquinol (R12657, EC 2.1.1.64). Catalysed by 2-polyprenyl-6-hydroxyphenyl methylase / 3-demethylubiquinone-9 3-methyltransferase: ubiG.
* Cob(II)yrinate a,c diamide => Adenosyl cobyrinate a,c diamide. 2 ATP + 2 Cob(II)yrinate a,c diamide + [Reduced NADPH---hemoprotein reductase] <=> 2 Triphosphate + 2 Adenosyl cobyrinate a,c diamide + [Oxidized NADPH---hemoprotein reductase] (R12184, EC 2.5.1.17). Catalysed by cob(I)alamin adenosyltransferase: cobO (QC631_005625).
* Adenosyl cobinamide => Adenosyl cobinamide phosphate. Adenosyl cobinamide + ATP <=> Adenosyl cobinamide phosphate + ADP (R05221, EC 2.7.1.156). Catalysed by adenosylcobinamide kinase / adenosylcobinamide-phosphate guanylyltransferase: cobU (QC631_005655).
* Adenosyl cobinamide => Adenosyl cobinamide phosphate. Adenosyl cobinamide + GTP <=> Adenosyl cobinamide phosphate + GDP (R06558, EC 2.7.1.156). Catalysed by adenosylcobinamide kinase / adenosylcobinamide-phosphate guanylyltransferase: cobU.
* Adenosyl cobinamide phosphate => Adenosine-GDP-cobinamide. Adenosyl cobinamide phosphate + GTP <=> Adenosine-GDP-cobinamide + Diphosphate (R05222, EC 2.7.7.62). Catalysed by adenosylcobinamide kinase / adenosylcobinamide-phosphate guanylyltransferase: cobU.
* Glycine => Iminoglycine. Glycine + Oxygen <=> Iminoglycine + Hydrogen peroxide (R07463, EC 1.4.3.19). Catalysed by glycine oxidase: thiO (QC631_003195).
* 7,8-Dihydroneopterin => 6-(Hydroxymethyl)-7,8-dihydropterin. 7,8-Dihydroneopterin <=> Glycolaldehyde + 6-(Hydroxymethyl)-7,8-dihydropterin (R03504, EC 4.1.2.25). Catalysed by 7,8-dihydroneopterin aldolase/epimerase/oxygenase: folB (QC631_001540).
* 6-(Hydroxymethyl)-7,8-dihydropterin => Dihydropteroate. 6-(Hydroxymethyl)-7,8-dihydropterin + 4-Aminobenzoate <=> Dihydropteroate + H2O (R03066, EC 2.5.1.15). Catalysed by dihydropteroate synthase: folP (QC631_002860).
* 6-Hydroxymethyl-7,8-dihydropterin diphosphate => Dihydropteroate. 6-Hydroxymethyl-7,8-dihydropterin diphosphate + 4-Aminobenzoate <=> Diphosphate + Dihydropteroate (R03067, EC 2.5.1.15). Catalysed by dihydropteroate synthase: folP.
* D-Glucose 1-phosphate => UDP-glucose. UTP + D-Glucose 1-phosphate <=> Diphosphate + UDP-glucose (R00289, EC 2.7.7.9). Catalysed by UTP--glucose-1-phosphate uridylyltransferase: galU (QC631_014790).
* 3-Methyl-2-oxobutanoic acid => 2-Dehydropantoate. 5,10-Methylenetetrahydrofolate + 3-Methyl-2-oxobutanoic acid + H2O <=> Tetrahydrofolate + 2-Dehydropantoate (R01226, EC 2.1.2.11). Catalysed by 3-methyl-2-oxobutanoate hydroxymethyltransferase: panB (QC631_002965).
* Pantetheine 4'-phosphate => Dephospho-CoA. ATP + Pantetheine 4'-phosphate <=> Diphosphate + Dephospho-CoA (R03035, EC 2.7.7.3). Catalysed by pantetheine-phosphate adenylyltransferase: coaD (QC631_024285).
* L-Glutamine => Carbamoyl phosphate. 2 ATP + L-Glutamine + HCO3- + H2O <=> 2 ADP + Orthophosphate + L-Glutamate + Carbamoyl phosphate (R00575, EC 6.3.5.5). Catalysed by carbamoyl-phosphate synthase large subunit: carB (QC631_002830); carbamoyl-phosphate synthase small subunit: carA (QC631_002825).
* Carbamoyl phosphate => N-Carbamoyl-L-aspartate. Carbamoyl phosphate + L-Aspartate <=> Orthophosphate + N-Carbamoyl-L-aspartate (R01397, EC 2.1.3.2). Catalysed by aspartate carbamoyltransferase catalytic subunit: QC631_023640.
* Orotate + 5-Phospho-alpha-D-ribose 1-diphosphate => Orotidine 5'-phosphate. Orotidine 5'-phosphate + Diphosphate <=> Orotate + 5-Phospho-alpha-D-ribose 1-diphosphate (R01870, EC 2.4.2.10). Catalysed by orotate phosphoribosyltransferase: pyrE (QC631_024975).
* Orotidine 5'-phosphate => UMP. Orotidine 5'-phosphate <=> UMP + CO2 (R00965, EC 4.1.1.23). Catalysed by orotidine-5'-phosphate decarboxylase: pyrF (QC631_006290).
* (R)-Pantoate + beta-Alanine => Pantothenate. ATP + (R)-Pantoate + beta-Alanine <=> AMP + Diphosphate + Pantothenate (R02473, EC 6.3.2.1). Catalysed by pantoate--beta-alanine ligase: panC (QC631_002960).
* (8S)-3',8-Cyclo-7,8-dihydroguanosine 5'-triphosphate => Precursor Z. (8S)-3',8-Cyclo-7,8-dihydroguanosine 5'-triphosphate + H2O <=> Precursor Z + Diphosphate (R11372, EC 4.6.1.17). Catalysed by cyclic pyranopterin monophosphate synthase: moaC (QC631_003765).
* Precursor Z => Molybdopterin. Precursor Z + 2 Thiocarboxy-[sulfur-carrier protein] <=> Molybdopterin + 2 Sulfur-carrier protein (R09395, EC 2.8.1.12). Catalysed by molybdopterin synthase catalytic subunit: moaE (QC631_003775).
* Molybdopterin => Adenylated molybdopterin. ATP + Molybdopterin <=> Diphosphate + Adenylated molybdopterin (R09726, EC 2.7.7.75). Catalysed by molybdopterin adenylyltransferase: moaB (QC631_007490), moaB (QC631_014435).
* 8-Amino-7-(carboxyamino)nonanoate => Dethiobiotin. 8-Amino-7-(carboxyamino)nonanoate + ATP <=> Dethiobiotin + ADP + Orthophosphate (R12934, EC 6.3.3.3). Catalysed by dethiobiotin synthetase: bioD.
* Chorismate => 4-Amino-4-deoxychorismate. Chorismate + L-Glutamine <=> 4-Amino-4-deoxychorismate + L-Glutamate (R01716, EC 2.6.1.85). Catalysed by para-aminobenzoate synthetase component I: pabB (QC631_007990).
* 4-Amino-4-deoxychorismate => 4-Aminobenzoate. 4-Amino-4-deoxychorismate <=> 4-Aminobenzoate + Pyruvate (R05553, EC 4.1.3.38). Catalysed by 4-amino-4-deoxychorismate lyase: pabC (QC631_006835).
* Phylloquinone => Phylloquinol. Phylloquinone + NADH + H+ <=> Phylloquinol + NAD+ (R03816, EC 1.6.5.2). Catalysed by NAD(P)H dehydrogenase (quinone): wrbA (QC631_005495).
* Heme => Heme O. Heme + H2O + trans,trans-Farnesyl diphosphate <=> Heme O + Diphosphate (R07411, EC 2.5.1.141). Catalysed by heme o synthase: cyoE (QC631_021005), cyoE (QC631_025930).
* 7,8-Dihydroneopterin 3'-triphosphate => 6-Pyruvoyltetrahydropterin. 7,8-Dihydroneopterin 3'-triphosphate <=> 6-Pyruvoyltetrahydropterin + Triphosphate (R04286, EC 4.2.3.12). Catalysed by 6-pyruvoyltetrahydropterin/6-carboxytetrahydropterin synthase: queD (QC631_016245).
* Menaquinone => Menaquinol. Menaquinone + H+ + NADH <=> Menaquinol + NAD+ (R02964, EC 1.6.5.2). Catalysed by NAD(P)H dehydrogenase (quinone): wrbA.
* Enzyme N6-(dihydrolipoyl)lysine <=> Enzyme N6-(lipoyl)lysine. Enzyme N6-(dihydrolipoyl)lysine + NAD+ <=> Enzyme N6-(lipoyl)lysine + NADH + H+ (R07618, EC 1.8.1.4). Catalysed by dihydrolipoyl dehydrogenase: lpdA (QC631_017045), lpdA (QC631_018010), lpdA (QC631_025365).
* Pyridoxal <=> Pyridoxal phosphate. ATP + Pyridoxal <=> ADP + Pyridoxal phosphate (R00174, EC 2.7.1.35). Catalysed by pyridoxine kinase: pdxY (QC631_025320).
* L-Methionine => S-Adenosyl-L-methionine. Orthophosphate + Diphosphate + S-Adenosyl-L-methionine <=> ATP + L-Methionine + H2O (R00177, EC 2.5.1.6). Catalysed by S-adenosylmethionine synthetase: metK (QC631_023490).
* Nicotinate => Nicotinate D-ribonucleotide. Nicotinate D-ribonucleotide + Diphosphate + ADP + Orthophosphate <=> Nicotinate + 5-Phospho-alpha-D-ribose 1-diphosphate + ATP + H2O + H+ (R01724, EC 6.3.4.21). Catalysed by nicotinate phosphoribosyltransferase: pncB (QC631_022995).
* Cob(I)alamin => Cobamide coenzyme. ATP + Cob(I)alamin <=> Triphosphate + Cobamide coenzyme (R01492, EC 2.5.1.17). Catalysed by cob(I)alamin adenosyltransferase: cobO.
* Pyridoxine <=> Pyridoxine phosphate. ATP + Pyridoxine <=> ADP + Pyridoxine phosphate (R01909, EC 2.7.1.35). Catalysed by pyridoxine kinase: pdxY.
* Reduced FMN => Dimethylbenzimidazole. Reduced FMN + Oxygen <=> Dimethylbenzimidazole + D-Erythrose 4-phosphate + H2O (R09083, EC 1.13.11.79). Catalysed by 5,6-dimethylbenzimidazole synthase: bluB (QC631_005635).

Other genes on the map:
* folK (QC631_001545): 2-amino-4-hydroxy-6-hydroxymethyldihydropteridine diphosphokinase [K00950; EC 2.7.6.3]
* folK (QC631_002970): 2-amino-4-hydroxy-6-hydroxymethyldihydropteridine diphosphokinase [K00950; EC 2.7.6.3]

Modules complete in this genome:
* Adenine ribonucleotide biosynthesis, IMP => ADP,ATP (M00049)
* Pyrimidine ribonucleotide biosynthesis, UMP => UDP/UTP,CDP/CTP (M00052)
* Glutathione biosynthesis, glutamate => glutathione (M00118)
* Pyridoxal phosphate biosynthesis, erythrose-4P => pyridoxal-P (M00124)
